Path2Models BMID000000142717: Pentose and glucuronate interconversions
Organism: Pseudomonas aeruginosa NCGM2.S1
5 reactions and 8 genes.
The model assigns no subsystems; reactions are grouped by the KEGG pathway of their KEGG reaction, so a group may be only a fragment of its pathway. Arrows are two-way because the pipeline did not curate directions.

reaction | equation | compartment | EC | gene rule | PMID
MNXR4653_i: D-Ribulose-5-phosphate 3-epimerase | D-xylulose 5-phosphate(2-) ⇌ D-ribulose 5-phosphate(2-) | intracellular | 5.1.3.1 | NCGM2_5579 | -
MNXR35620_i: ATP:D-xylulose 5-phosphotransferase | H(+) + D-xylulose 5-phosphate(2-) + ADP ⇌ ATP + D-Xylulose | intracellular | 2.7.1.17 | NCGM2_3351 | -
MNXR37123_i: UTP:alpha-D-glucose-1-phosphate uridylyltransferase | H(+) + diphosphate(3-) + UDP-D-glucose(2-) ⇌ H(+) + UTP (3-) + alpha-D-glucose 1-phosphate(2-) | intracellular | 2.7.7.9 | NCGM2_2998 | -
MNXR24865_i: UDP-glucose:NAD+ 6-oxidoreductase | H2O + UDP-D-glucose(2-) + 2 NAD(+) ⇌ 3 H(+) + 2 NADH(2-) + UDP-alpha-D-glucuronate(3-) | intracellular | 1.1.1.22 | NCGM2_2997 or NCGM2_4685 | -
MNXR5727_i: 2,5-dioxopentanoate:NADP+ 5-oxidoreductase | H2O + NADP(+) + 2,5-dioxopentanoate ⇌ 2 H(+) + 2-oxoglutarate + NADPH | intracellular | 1.2.1.-, 1.2.1.26, 1.2.1.3 | NCGM2_0626 or NCGM2_1888 or NCGM2_5221 | -

Genes: NCGM2_5579, NCGM2_3351, NCGM2_2998, NCGM2_2997, NCGM2_4685, NCGM2_0626, NCGM2_1888, NCGM2_5221